A KEGG organism pathway
Organism: Bordetella sp. J329 (Prokaryotes > Bacteria > Betaproteobacteria > Bordetella) (part 2 of 2)
Derived from the reference map by orthology, which does not show that the pathway is active here.

## Further reactions
- L-Arogenate <=> L-Phenylalanine. L-Arogenate <=> L-Phenylalanine + H2O + CO2 (R00691, EC 4.2.1.51, 4.2.1.91). Catalysed by cyclohexadienyl dehydratase: CBF45_17305; chorismate mutase / prephenate dehydratase: CBF45_12085.
- 3-Dehydroshikimate <=> 3,4-Dihydroxybenzoate. 3-Dehydroshikimate <=> 3,4-Dihydroxybenzoate + H2O (R01627, EC 4.2.1.118). Catalysed by 3-dehydroshikimate dehydratase: CBF45_17310.
- L-Glutamate + L-Cysteine => gamma-L-Glutamyl-L-cysteine. ATP + L-Glutamate + L-Cysteine <=> ADP + Orthophosphate + gamma-L-Glutamyl-L-cysteine (R00894, EC 6.3.2.2). Catalysed by glutamate---cysteine ligase: CBF45_15125.
- trans,trans-Farnesyl diphosphate <=> di-trans,poly-cis-Undecaprenyl diphosphate. trans,trans-Farnesyl diphosphate + 8 Isopentenyl diphosphate <=> di-trans,poly-cis-Undecaprenyl diphosphate + 8 Diphosphate (R06447, EC 2.5.1.31). Catalysed by undecaprenyl diphosphate synthase: CBF45_08440.
- trans,trans-Farnesyl diphosphate <=> all-trans-Octaprenyl diphosphate. trans,trans-Farnesyl diphosphate + 5 Isopentenyl diphosphate <=> all-trans-Octaprenyl diphosphate + 5 Diphosphate (R09248, EC 2.5.1.90). Catalysed by octaprenyl-diphosphate synthase: CBF45_01780.
- S-Farnesyl protein <=> Protein C-terminal S-farnesyl-L-cysteine. S-Farnesyl protein + H2O <=> Protein C-terminal S-farnesyl-L-cysteine + Peptide (R09845, EC 3.4.24.84). Catalysed by STE24 endopeptidase: CBF45_04805.
- Acyl-carrier protein + Malonyl-CoA <=> Malonyl-[acyl-carrier protein]. Malonyl-CoA + Acyl-carrier protein <=> CoA + Malonyl-[acyl-carrier protein] (R01626, EC 2.3.1.39). Catalysed by [acyl-carrier-protein] S-malonyltransferase: CBF45_13770.
- Acetyl-CoA <=> Malonyl-CoA. ATP + Acetyl-CoA + HCO3- <=> ADP + Orthophosphate + Malonyl-CoA (R00742, EC 6.4.1.2). Catalysed by acetyl-CoA carboxylase, biotin carboxylase subunit: CBF45_00735; acetyl-CoA carboxylase carboxyl transferase subunit alpha: CBF45_11790; acetyl-CoA carboxylase carboxyl transferase subunit beta: CBF45_13875; acetyl-CoA carboxylase biotin carboxyl carrier protein: CBF45_00730; acetyl-CoA/propionyl-CoA/long-chain acyl-CoA carboxylase, biotin carboxylase, biotin carboxyl carrier protein: CBF45_04790.
- Acetate <=> Acetyl-CoA. ATP + Acetate + CoA <=> AMP + Diphosphate + Acetyl-CoA (R00235, EC 6.2.1.1). Catalysed by acetyl-CoA synthetase: CBF45_01590, CBF45_13370.
- Propanoyl-CoA + Acetyl-CoA <=> 2-Methylacetoacetyl-CoA. Propanoyl-CoA + Acetyl-CoA <=> CoA + 2-Methylacetoacetyl-CoA (R00927, EC 2.3.1.16). Catalysed by acetyl-CoA acyltransferase: CBF45_01925, CBF45_11855.
- Acetaldehyde <=> Acetate. Acetaldehyde + NADP+ + H2O <=> Acetate + NADPH + H+ (R00711, EC 1.2.1.-). Catalysed by aldehyde dehydrogenase: CBF45_05420.
- Malonyl-CoA <=> Dodecanoyl-[acyl-carrier protein]. Malonyl-CoA + Acetyl-CoA <=> Dodecanoyl-[acyl-carrier protein] (R11671). Catalysed by 3-oxoacyl-[acyl-carrier protein] reductase: CBF45_11140, CBF45_12510, fabG (CBF45_13765), CBF45_17450; enoyl-[acyl-carrier protein] reductase I: CBF45_09820, CBF45_15455; [acyl-carrier-protein] S-malonyltransferase: CBF45_13770.
- 4-Hydroxybenzoyl-CoA <=> 4-Hydroxybenzoate. 4-Hydroxybenzoyl-CoA + H2O <=> 4-Hydroxybenzoate + CoA (R01301, EC 3.1.2.23). Catalysed by 4-hydroxybenzoyl-CoA thioesterase: CBF45_09685.
- Pyruvate <=> Phosphoenolpyruvate. ATP + Pyruvate + H2O <=> AMP + Phosphoenolpyruvate + Orthophosphate (R00199, EC 2.7.9.2). Catalysed by pyruvate, water dikinase: CBF45_08510.
- Pyruvate <=> Acetyl-CoA. Pyruvate + CoA + NAD+ <=> Acetyl-CoA + CO2 + NADH + H+ (R00209, EC 1.2.1.104). Catalysed by pyruvate dehydrogenase E1 component: CBF45_08680, CBF45_10940; dihydrolipoyl dehydrogenase: CBF45_08670, CBF45_08735, CBF45_11295.
- 4-Coumarate <=> 4-Hydroxystyrene. 4-Coumarate <=> 4-Hydroxystyrene + CO2 (R02952, EC 4.1.1.102). Catalysed by flavin prenyltransferase: CBF45_00515.
- Dopamine <=> 3,4-Dihydroxyphenylacetaldehyde. Dopamine + H2O + Oxygen <=> 3,4-Dihydroxyphenylacetaldehyde + Ammonia + Hydrogen peroxide (R04300, EC 1.4.3.21). Catalysed by primary-amine oxidase: tynA (CBF45_00455).
- L-Tyrosine <=> 3-(4-Hydroxyphenyl)pyruvate. L-Tyrosine + 2-Oxoglutarate <=> 3-(4-Hydroxyphenyl)pyruvate + L-Glutamate (R00734, EC 2.6.1.57, 2.6.1.9). Catalysed by histidinol-phosphate aminotransferase: CBF45_04140, CBF45_06410, CBF45_14800; aromatic-amino-acid transaminase: CBF45_08135, CBF45_09855.
- Dimethylallyl diphosphate <=> tRNA containing 6-isopentenyladenosine. Dimethylallyl diphosphate + tRNA adenine <=> Diphosphate + tRNA containing 6-isopentenyladenosine (R01122, EC 2.5.1.75). Catalysed by tRNA dimethylallyltransferase: CBF45_05995.
- Dimethylallyl diphosphate <=> 1-Hydroxy-2-methyl-2-butenyl 4-diphosphate. Dimethylallyl diphosphate + 2 Oxidized ferredoxin + H2O <=> 1-Hydroxy-2-methyl-2-butenyl 4-diphosphate + 2 Reduced ferredoxin + 2 H+ (R08210, EC 1.17.7.4). Catalysed by 4-hydroxy-3-methylbut-2-en-1-yl diphosphate reductase: CBF45_06480.
- Menaquinone <=> Menaquinol. Menaquinone + H+ + NADH <=> Menaquinol + NAD+ (R02964, EC 1.6.5.2). Catalysed by NAD(P)H dehydrogenase (quinone): CBF45_08720.
- (2S,3S)-2,3-Dihydro-2,3-dihydroxybenzoate <=> 2,3-Dihydroxybenzoate. (2S,3S)-2,3-Dihydro-2,3-dihydroxybenzoate + NAD+ <=> 2,3-Dihydroxybenzoate + NADH + H+ (R01505, EC 1.3.1.28). Catalysed by 2,3-dihydro-2,3-dihydroxybenzoate dehydrogenase: CBF45_10490.
- Phylloquinol <=> Phylloquinone. Phylloquinone + NADH + H+ <=> Phylloquinol + NAD+ (R03816, EC 1.6.5.2). Catalysed by NAD(P)H dehydrogenase (quinone): CBF45_08720.
- L-Valine <=> 3-Methyl-2-oxobutanoic acid. L-Valine + Pyruvate <=> 3-Methyl-2-oxobutanoic acid + L-Alanine (R01215, EC 2.6.1.66). Catalysed by alanine-synthesizing transaminase: CBF45_14725.
- 2-Oxoglutarate <=> Succinyl-CoA. 2-Oxoglutarate + CoA + NAD+ <=> Succinyl-CoA + CO2 + NADH + H+ (R08549, EC 1.2.1.105). Catalysed by 2-oxoglutarate dehydrogenase E1 component: CBF45_11305; dihydrolipoyl dehydrogenase: CBF45_08670, CBF45_08735, CBF45_11295; 2-oxoglutarate dehydrogenase E2 component (dihydrolipoamide succinyltransferase): CBF45_11300.
- L-Glutamate <=> 2-Oxoglutarate. 2 L-Glutamate + NADP+ <=> L-Glutamine + 2-Oxoglutarate + NADPH + H+ (R00114, EC 1.4.1.13). Catalysed by glutamate synthase (NADPH) large chain: CBF45_16615; glutamate synthase (NADPH) small chain: gltD (CBF45_16620).
- L-Glutamate <=> L-Glutamyl 5-phosphate. ATP + L-Glutamate <=> ADP + L-Glutamyl 5-phosphate (R00239, EC 2.7.2.11). Catalysed by glutamate 5-kinase: CBF45_14935.
- L-Glutamate <=> N-Acetyl-L-glutamate. Acetyl-CoA + L-Glutamate <=> CoA + N-Acetyl-L-glutamate (R00259, EC 2.3.1.1). Catalysed by glutamate N-acetyltransferase / amino-acid N-acetyltransferase: CBF45_00625; amino-acid N-acetyltransferase: CBF45_11010.
- N-Acetyl-L-glutamate <=> N-Acetyl-L-glutamate 5-phosphate. ATP + N-Acetyl-L-glutamate <=> ADP + N-Acetyl-L-glutamate 5-phosphate (R02649, EC 2.7.2.8). Catalysed by acetylglutamate kinase: CBF45_01070.
- L-Glutamate + L-Aspartate 4-semialdehyde <=> 2-Oxoglutarate + L-2,4-Diaminobutanoate (R06977, EC 2.6.1.76). Catalysed by diaminobutyrate-2-oxoglutarate transaminase: CBF45_15580.
- Uroporphyrinogen I <=> Coproporphyrinogen I. Uroporphyrinogen I <=> Coproporphyrinogen I + 4 CO2 (R04972, EC 4.1.1.37). Catalysed by uroporphyrinogen decarboxylase: CBF45_01380.
- Heme <=> Heme O. Heme + H2O + trans,trans-Farnesyl diphosphate <=> Heme O + Diphosphate (R07411, EC 2.5.1.141). Catalysed by heme o synthase: CBF45_00565, CBF45_15415.
- Heme <=> Biliverdin-IX-delta. Heme + 3 Reduced acceptor + 3 Oxygen <=> Biliverdin-IX-delta + CO + Fe2+ + 3 Acceptor + 3 H2O (R11816, EC 1.14.99.58). Catalysed by heme oxygenase (biliverdin-IX-beta and delta-forming): CBF45_11590.
- 3-Phospho-D-glycerate <=> 3-Phospho-D-glyceroyl phosphate. ATP + 3-Phospho-D-glycerate <=> ADP + 3-Phospho-D-glyceroyl phosphate (R01512, EC 2.7.2.3). Catalysed by phosphoglycerate kinase: CBF45_02295.
- 3-Phospho-D-glycerate <=> 3-Phosphonooxypyruvate. 3-Phospho-D-glycerate + NAD+ <=> 3-Phosphonooxypyruvate + NADH + H+ (R01513, EC 1.1.1.95). Catalysed by D-3-phosphoglycerate dehydrogenase / 2-oxoglutarate reductase: CBF45_15335.
- L-Serine <=> Pyruvate. L-Serine <=> Pyruvate + Ammonia (R00220, EC 4.3.1.17, 4.3.1.19). Catalysed by threonine dehydratase: CBF45_15250; L-serine/L-threonine ammonia-lyase: CBF45_10520.
- L-Serine <=> O-Phospho-L-serine. O-Phospho-L-serine + H2O <=> L-Serine + Orthophosphate (R00582, EC 3.1.3.3). Catalysed by phosphoserine phosphatase: CBF45_14060.
- O-Phospho-L-serine <=> 3-Phosphonooxypyruvate. O-Phospho-L-serine + 2-Oxoglutarate <=> 3-Phosphonooxypyruvate + L-Glutamate (R04173, EC 2.6.1.52). Catalysed by phosphoserine aminotransferase: CBF45_12090, CBF45_14795.
- L-Cystathionine <=> L-Homocysteine. L-Cystathionine + H2O <=> L-Homocysteine + Ammonia + Pyruvate (R01286, EC 4.4.1.13). Catalysed by cysteine-S-conjugate beta-lyase: CBF45_00265.
- 2-(2'-Methylthio)ethylmalic acid <=> 3-(2'-Methylthio)ethylmalic acid (R08620, EC 4.2.1.170). Catalysed by 3-isopropylmalate/(R)-2-methylmalate dehydratase large subunit: CBF45_05260.
- 2-Oxo-5-methylthiopentanoic acid <=> Homomethionine. 2-Oxo-5-methylthiopentanoic acid + L-Amino acid <=> Homomethionine + 2-Oxo acid (R08622, EC 2.6.1.-). Catalysed by branched-chain amino acid aminotransferase: CBF45_13080.
- L-Homocysteine <=> L-Methionine. 5-Methyltetrahydropteroyltri-L-glutamate + L-Homocysteine <=> Tetrahydropteroyltri-L-glutamate + L-Methionine (R04405, EC 2.1.1.14). Catalysed by 5-methyltetrahydropteroyltriglutamate--homocysteine methyltransferase: CBF45_05665, CBF45_10750.
- D-Glycerate <=> 2-Phospho-D-glycerate. D-Glycerate + ATP <=> 2-Phospho-D-glycerate + ADP (R08572, EC 2.7.1.165). Catalysed by glycerate 2-kinase: CBF45_15255.
- 2-Phospho-D-glycerate <=> Phosphoenolpyruvate. 2-Phospho-D-glycerate <=> Phosphoenolpyruvate + H2O (R00658, EC 4.2.1.11). Catalysed by enolase 1/2/3: CBF45_13420.
- 2-Phospho-D-glycerate <=> 3-Phospho-D-glycerate (R01518, EC 5.4.2.11). Catalysed by 2,3-bisphosphoglycerate-dependent phosphoglycerate mutase: gpmA (CBF45_01050).
- Ammonia <=> L-Glutamine. L-Glutamine + H2O <=> L-Glutamate + Ammonia (R00256, EC 3.5.1.2, 6.3.5.5). Catalysed by glutaminase: CBF45_07750; carbamoyl-phosphate synthase large subunit: carB; carbamoyl-phosphate synthase small subunit: CBF45_11465.
- L-Proline <=> (S)-1-Pyrroline-5-carboxylate. L-Proline + NAD+ <=> (S)-1-Pyrroline-5-carboxylate + NADH + H+ (R01248, EC 1.5.1.2). Catalysed by pyrroline-5-carboxylate reductase: CBF45_08330.
- L-Proline <=> (S)-1-Pyrroline-5-carboxylate. L-Proline + NADP+ <=> (S)-1-Pyrroline-5-carboxylate + NADPH + H+ (R01251, EC 1.5.1.2). Catalysed by pyrroline-5-carboxylate reductase: CBF45_08330.
- L-Proline <=> (S)-1-Pyrroline-5-carboxylate. L-Proline + Quinone <=> (S)-1-Pyrroline-5-carboxylate + Hydroquinone (R01253, EC 1.5.5.2). Catalysed by RHH-type transcriptional regulator, proline utilization regulon repressor / proline dehydrogenase / delta 1-pyrroline-5-carboxylate dehydrogenase: putA (CBF45_03355).
- ATP + Glycerol <=> ADP + sn-Glycerol 3-phosphate (R00847, EC 2.7.1.30). Catalysed by glycerol kinase: CBF45_00520.
- CDP-diacylglycerol <=> Phosphatidylserine. CDP-diacylglycerol + L-Serine <=> CMP + Phosphatidylserine (R01800, EC 2.7.8.8). Catalysed by CDP-diacylglycerol---serine O-phosphatidyltransferase: CBF45_09925.
- Phosphatidylserine <=> Phosphatidylethanolamine. Phosphatidylserine <=> Phosphatidylethanolamine + CO2 (R02055, EC 4.1.1.65). Catalysed by phosphatidylserine decarboxylase: CBF45_01690, CBF45_14790.
- Phosphatidate <=> CDP-diacylglycerol. CTP + Phosphatidate <=> Diphosphate + CDP-diacylglycerol (R01799, EC 2.7.7.41). Catalysed by phosphatidate cytidylyltransferase: CBF45_08445.
- Phosphatidate <=> 1-Acyl-sn-glycerol 3-phosphate. Phosphatidate + CoA <=> 1-Acyl-sn-glycerol 3-phosphate + Acyl-CoA (R02241, EC 2.3.1.51). Catalysed by 1-acyl-sn-glycerol-3-phosphate acyltransferase: CBF45_00695, CBF45_05945.
- Phosphatidylcholine <=> 1,2-Diacyl-sn-glycerol. Phosphatidylcholine + H2O <=> 1,2-Diacyl-sn-glycerol + Choline phosphate (R01312, EC 3.1.4.3). Catalysed by phospholipase C: CBF45_04995, CBF45_05000, CBF45_07155.
- 1,2-Diacyl-sn-glycerol <=> Phosphatidate. ATP + 1,2-Diacyl-sn-glycerol <=> ADP + Phosphatidate (R02240, EC 2.7.1.107). Catalysed by diacylglycerol kinase (ATP): CBF45_03120.
- Phosphatidylethanolamine <=> 1,2-Diacyl-sn-glycerol. Phosphatidylethanolamine + H2O <=> 1,2-Diacyl-sn-glycerol + Ethanolamine phosphate (R02052, EC 3.1.4.3). Catalysed by phospholipase C: CBF45_04995, CBF45_05000, CBF45_07155.
- ADP <=> ATP. ATP + NDP <=> ADP + Nucleoside triphosphate (R00331, EC 2.7.4.6). Catalysed by nucleoside-diphosphate kinase: CBF45_06370.
- L-Glutamate 5-semialdehyde <=> L-Glutamyl 5-phosphate. L-Glutamate 5-semialdehyde + Orthophosphate + NADP+ <=> L-Glutamyl 5-phosphate + NADPH + H+ (R03313, EC 1.2.1.41). Catalysed by glutamate-5-semialdehyde dehydrogenase: CBF45_13355.
- N-Acetyl-L-glutamate 5-semialdehyde <=> N-Acetyl-L-glutamate 5-phosphate. N-Acetyl-L-glutamate 5-semialdehyde + Orthophosphate + NADP+ <=> N-Acetyl-L-glutamate 5-phosphate + NADPH + H+ (R03443, EC 1.2.1.38). Catalysed by N-acetyl-gamma-glutamyl-phosphate reductase: CBF45_00805.
- N-Methylputrescine <=> 1-Methylpyrrolinium. N-Methylputrescine + Oxygen + H+ <=> 1-Methylpyrrolinium + Hydrogen peroxide + Ammonia (R04027, EC 1.4.3.21). Catalysed by primary-amine oxidase: tynA.
- L-Ornithine <=> L-Proline. L-Ornithine <=> L-Proline + Ammonia (R00671, EC 4.3.1.12). Catalysed by ornithine cyclodeaminase: CBF45_07835.
- sn-Glycerol 3-phosphate <=> Glycerone phosphate. sn-Glycerol 3-phosphate + NAD+ <=> Glycerone phosphate + NADH + H+ (R00842, EC 1.1.1.94). Catalysed by glycerol-3-phosphate dehydrogenase (NAD(P)+): CBF45_01030.
- sn-Glycerol 3-phosphate <=> Glycerone phosphate. sn-Glycerol 3-phosphate + NADP+ <=> Glycerone phosphate + NADPH + H+ (R00844, EC 1.1.1.94). Catalysed by glycerol-3-phosphate dehydrogenase (NAD(P)+): CBF45_01030.
- sn-Glycerol 3-phosphate <=> 1-Acyl-sn-glycerol 3-phosphate. Acyl phosphate + sn-Glycerol 3-phosphate <=> 1-Acyl-sn-glycerol 3-phosphate + Orthophosphate (R12241, EC 2.3.1.275). Catalysed by acyl phosphate:glycerol-3-phosphate acyltransferase: CBF45_08950.
- D-Ribulose 5-phosphate <=> D-Xylulose 5-phosphate (R01529, EC 5.1.3.1). Catalysed by ribulose-phosphate 3-epimerase: CBF45_15490.
- 2-Polyprenyl-6-methoxyphenol <=> 2-Polyprenyl-6-methoxy-1,4-benzoquinone. 2-Polyprenyl-6-methoxyphenol + Oxygen <=> 2-Polyprenyl-6-methoxy-1,4-benzoquinone + H2O (R08773, EC 1.14.13.-). Catalysed by 2-octaprenyl-6-methoxyphenol hydroxylase: CBF45_03220.
- 2-Polyprenyl-6-methoxy-1,4-benzoquinone <=> 2-Polyprenyl-3-methyl-6-methoxy-1,4-benzoquinone. 2-Polyprenyl-6-methoxy-1,4-benzoquinone + S-Adenosyl-L-methionine <=> 2-Polyprenyl-3-methyl-6-methoxy-1,4-benzoquinone + S-Adenosyl-L-homocysteine (R08774). Catalysed by demethylmenaquinone methyltransferase / 2-methoxy-6-polyprenyl-1,4-benzoquinol methylase: CBF45_15320.
- D-Fructose 1,6-bisphosphate <=> Glycerone phosphate + D-Glyceraldehyde 3-phosphate (R01068, EC 4.1.2.13). Catalysed by fructose-bisphosphate aldolase, class I: CBF45_11985.
- D-Glyceraldehyde 3-phosphate <=> Glycerone phosphate (R01015, EC 5.3.1.1). Catalysed by triosephosphate isomerase (TIM): CBF45_07855.
- D-Glyceraldehyde 3-phosphate <=> 3-Phospho-D-glyceroyl phosphate. D-Glyceraldehyde 3-phosphate + Orthophosphate + NAD+ <=> 3-Phospho-D-glyceroyl phosphate + NADH + H+ (R01061, EC 1.2.1.12). Catalysed by glyceraldehyde 3-phosphate dehydrogenase (phosphorylating): CBF45_02290.
- D-Glyceraldehyde 3-phosphate + D-Fructose 6-phosphate <=> D-Erythrose 4-phosphate + D-Xylulose 5-phosphate. D-Fructose 6-phosphate + D-Glyceraldehyde 3-phosphate <=> D-Erythrose 4-phosphate + D-Xylulose 5-phosphate (R01067, EC 2.2.1.1). Catalysed by transketolase: CBF45_02285.
- D-Glyceraldehyde 3-phosphate + Sedoheptulose 7-phosphate <=> D-Xylulose 5-phosphate + D-Ribose 5-phosphate. Sedoheptulose 7-phosphate + D-Glyceraldehyde 3-phosphate <=> D-Ribose 5-phosphate + D-Xylulose 5-phosphate (R01641, EC 2.2.1.1). Catalysed by transketolase: CBF45_02285.
- D-Ribose 5-phosphate <=> 5-Phospho-alpha-D-ribose 1-diphosphate. ATP + D-Ribose 5-phosphate <=> AMP + 5-Phospho-alpha-D-ribose 1-diphosphate (R01049, EC 2.7.6.1). Catalysed by ribose-phosphate pyrophosphokinase: CBF45_02750.
- D-Glyceraldehyde 3-phosphate + Sedoheptulose 7-phosphate <=> D-Erythrose 4-phosphate + D-Fructose 6-phosphate. Sedoheptulose 7-phosphate + D-Glyceraldehyde 3-phosphate <=> D-Erythrose 4-phosphate + D-Fructose 6-phosphate (R08575, EC 2.2.1.2). Catalysed by transaldolase: CBF45_11470.
- D-Fructose 6-phosphate <=> D-Fructose 1,6-bisphosphate. D-Fructose 1,6-bisphosphate + H2O <=> D-Fructose 6-phosphate + Orthophosphate (R00762, EC 3.1.3.11). Catalysed by fructose-1,6-bisphosphatase I: CBF45_04650.
- 2-Oxoadipate <=> Glutaryl-CoA. 2-Oxoadipate + CoA + NAD+ <=> Glutaryl-CoA + CO2 + NADH + H+ (R01933, EC 1.2.1.-). Catalysed by dihydrolipoyl dehydrogenase: CBF45_08670, CBF45_08735, CBF45_11295; 2-oxoglutarate dehydrogenase E2 component (dihydrolipoamide succinyltransferase): CBF45_11300.
- Indole <=> L-Tryptophan. L-Serine + Indole <=> L-Tryptophan + H2O (R00674, EC 4.2.1.20). Catalysed by tryptophan synthase alpha chain: CBF45_13880, CBF45_14825; tryptophan synthase beta chain: CBF45_03010, CBF45_12015, CBF45_13885.
- meso-2,6-Diaminoheptanedioate <=> L-2-Amino-6-oxoheptanedioate. meso-2,6-Diaminoheptanedioate + NADP+ + H2O <=> L-2-Amino-6-oxoheptanedioate + Ammonia + NADPH + H+ (R02755, EC 1.4.1.16). Catalysed by diaminopimelate dehydrogenase: CBF45_10505.
- Shikimate <=> 3-Dehydroshikimate. Shikimate + PQQ <=> 3-Dehydroshikimate + PQQH2 (R02415, EC 1.1.5.8). Catalysed by quinate dehydrogenase (quinone): CBF45_03175, CBF45_03590.
- Urea <=> Urea-1-carboxylate. ATP + Urea + HCO3- <=> ADP + Orthophosphate + Urea-1-carboxylate (R00774, EC 6.3.4.6). Catalysed by urea/guanidine carboxylase: CBF45_12835.
- Urea-1-carboxylate <=> CO2. Urea-1-carboxylate + H2O <=> 2 CO2 + 2 Ammonia (R00005, EC 3.5.1.54). Catalysed by allophanate hydrolase: CBF45_12840.
- L-Arginine <=> Agmatine. L-Arginine <=> Agmatine + CO2 (R00566, EC 4.1.1.19). Catalysed by arginine decarboxylase: CBF45_14580, CBF45_14805.
- Propanoyl-CoA <=> (S)-Methylmalonyl-CoA. ATP + Propanoyl-CoA + HCO3- <=> ADP + Orthophosphate + (S)-Methylmalonyl-CoA (R01859, EC 6.4.1.3). Catalysed by acetyl-CoA/propionyl-CoA/long-chain acyl-CoA carboxylase, biotin carboxylase, biotin carboxyl carrier protein: CBF45_04790.
- Prephenate <=> 3-(4-Hydroxyphenyl)pyruvate. Prephenate + NAD+ <=> 3-(4-Hydroxyphenyl)pyruvate + CO2 + NADH + H+ (R01728, EC 1.3.1.12). Catalysed by prephenate dehydrogenase: CBF45_12080.
- Isocitrate <=> Oxalosuccinate. Isocitrate + NADP+ <=> Oxalosuccinate + NADPH + H+ (R01899, EC 1.1.1.42). Catalysed by isocitrate dehydrogenase: CBF45_04410, CBF45_13260.
- Oxalosuccinate <=> 2-Oxoglutarate. Oxalosuccinate <=> 2-Oxoglutarate + CO2 (R00268, EC 1.1.1.42). Catalysed by isocitrate dehydrogenase: CBF45_04410, CBF45_13260.
- (S)-Malate <=> Oxaloacetate. (S)-Malate + Quinone <=> Oxaloacetate + Hydroquinone (R00361, EC 1.1.5.4). Catalysed by malate dehydrogenase (quinone): CBF45_05375.
- (S)-Malate <=> Fumarate. (S)-Malate <=> Fumarate + H2O (R01082, EC 4.2.1.2). Catalysed by fumarate hydratase, class II: CBF45_06015, CBF45_07885.
- D-Glucose 1-phosphate <=> alpha-D-Glucose 6-phosphate (R00959, EC 5.4.2.2). Catalysed by phosphomannomutase / phosphoglucomutase: CBF45_02715.
- alpha-D-Glucose 6-phosphate <=> beta-D-Glucose 6-phosphate (R02739, EC 5.3.1.9). Catalysed by glucose-6-phosphate isomerase: CBF45_09225.
- alpha-D-Glucose 6-phosphate <=> beta-D-Fructose 6-phosphate (R02740, EC 5.3.1.9). Catalysed by glucose-6-phosphate isomerase: CBF45_09225.
- alpha-D-Glucose 6-phosphate <=> D-Fructose 6-phosphate (R13199, EC 5.3.1.9). Catalysed by glucose-6-phosphate isomerase: CBF45_09225.
- D-Glucose 1-phosphate <=> D-Glucose 6-phosphate (R08639, EC 5.4.2.2). Catalysed by phosphomannomutase / phosphoglucomutase: CBF45_02715.
- D-Glucose 6-phosphate <=> D-Fructose 6-phosphate (R00771, EC 5.3.1.9). Catalysed by glucose-6-phosphate isomerase: CBF45_09225.
- 1D-myo-Inositol 3-phosphate <=> myo-Inositol. 1D-myo-Inositol 3-phosphate + H2O <=> myo-Inositol + Orthophosphate (R01187, EC 3.1.3.25). Catalysed by myo-inositol-1(or 4)-monophosphatase: CBF45_07975, CBF45_11830, CBF45_14330.
- L-Homoserine <=> O-Succinyl-L-homoserine. Succinyl-CoA + L-Homoserine <=> CoA + O-Succinyl-L-homoserine (R01777, EC 2.3.1.46). Catalysed by homoserine O-acetyltransferase/O-succinyltransferase: CBF45_15110.
- Succinate <=> Succinyl-CoA. ATP + Succinate + CoA <=> ADP + Orthophosphate + Succinyl-CoA (R00405, EC 6.2.1.5). Catalysed by succinyl-CoA synthetase alpha subunit: CBF45_05090; succinyl-CoA synthetase beta subunit: CBF45_05085.
- Succinate <=> Fumarate. Quinone + Succinate <=> Hydroquinone + Fumarate (R02164, EC 1.3.5.1). Catalysed by succinate dehydrogenase flavoprotein subunit: CBF45_10305; succinate dehydrogenase iron-sulfur subunit: sdhB (CBF45_10300); succinate dehydrogenase cytochrome b subunit: CBF45_10315; succinate dehydrogenase membrane anchor subunit: CBF45_10310.
- Succinate <=> Succinyl-CoA. Succinyl-CoA + Acetate <=> Acetyl-CoA + Succinate (R10343, EC 2.8.3.18). Catalysed by succinyl-CoA:acetate CoA-transferase: CBF45_09430.
- L-Threonine <=> 2-Oxobutanoate. L-Threonine <=> 2-Oxobutanoate + Ammonia (R00996, EC 4.3.1.19). Catalysed by threonine dehydratase: CBF45_15250; L-serine/L-threonine ammonia-lyase: CBF45_10520.
- Penicillin <=> 6-Aminopenicillanate. Penicillin + H2O <=> Carboxylate + 6-Aminopenicillanate (R02170, EC 3.5.1.11). Catalysed by penicillin G amidase: CBF45_12120.
- Fe-coproporphyrin III <=> Coproporphyrin III. Fe-coproporphyrin III + 2 H+ <=> Coproporphyrin III + Fe2+ (R11329, EC 4.99.1.9). Catalysed by protoporphyrin/coproporphyrin ferrochelatase: CBF45_04385.
- Aminofructose 6-phosphate <=> Iminoerythrose 4-phosphate. Aminofructose 6-phosphate + D-Ribose 5-phosphate <=> Iminoerythrose 4-phosphate + Sedoheptulose 7-phosphate (R06590, EC 2.2.1.1). Catalysed by transketolase: CBF45_02285.
- Cadaverine <=> 5-Aminopentanal. Cadaverine + H2O + Oxygen <=> 5-Aminopentanal + Ammonia + Hydrogen peroxide (R06740, EC 1.4.3.21). Catalysed by primary-amine oxidase: tynA.
- AMP <=> ADP. ATP + AMP <=> 2 ADP (R00127, EC 2.7.4.3). Catalysed by adenylate kinase: CBF45_07165.
- IMP <=> 1-(5'-Phosphoribosyl)-5-formamido-4-imidazolecarboxamide. IMP + H2O <=> 1-(5'-Phosphoribosyl)-5-formamido-4-imidazolecarboxamide (R01127, EC 3.5.4.10). Catalysed by phosphoribosylaminoimidazolecarboxamide formyltransferase / IMP cyclohydrolase: CBF45_03205.
- IMP <=> Xanthosine 5'-phosphate. IMP + NAD+ + H2O <=> Xanthosine 5'-phosphate + NADH + H+ (R01130, EC 1.1.1.205). Catalysed by IMP dehydrogenase: CBF45_05560.
- Xanthosine 5'-phosphate <=> Xanthosine. Xanthosine 5'-phosphate + H2O <=> Xanthosine + Orthophosphate (R02719, EC 3.1.3.5). Catalysed by 5'/3'-nucleotidase: CBF45_00215, CBF45_08945; 5'-nucleotidase / UDP-sugar diphosphatase: CBF45_03715.
- L-Asparagine <=> L-Aspartate. L-Asparagine + H2O <=> L-Aspartate + Ammonia (R00485, EC 3.5.1.1). Catalysed by L-asparaginase: CBF45_17325.
- Sulfate <=> Adenylyl sulfate. ATP + Sulfate <=> Diphosphate + Adenylyl sulfate (R00529, EC 2.7.7.4). Catalysed by sulfate adenylyltransferase subunit 1: CBF45_01855; sulfate adenylyltransferase subunit 2: CBF45_01850.
- Ethanol <=> Acetaldehyde. Ethanol + NAD+ <=> Acetaldehyde + NADH + H+ (R00754, EC 1.1.1.1). Catalysed by S-(hydroxymethyl)glutathione dehydrogenase / alcohol dehydrogenase: CBF45_01815; alcohol dehydrogenase, propanol-preferring: CBF45_05425.
- 5-Phosphoribosylamine <=> 5-Phospho-alpha-D-ribose 1-diphosphate. 5-Phosphoribosylamine + Diphosphate + L-Glutamate <=> L-Glutamine + 5-Phospho-alpha-D-ribose 1-diphosphate + H2O (R01072, EC 2.4.2.14). Catalysed by amidophosphoribosyltransferase: CBF45_08625.
- L-Leucine <=> 4-Methyl-2-oxopentanoate. L-Leucine + 2-Oxoglutarate <=> 4-Methyl-2-oxopentanoate + L-Glutamate (R01090, EC 2.6.1.42). Catalysed by branched-chain amino acid aminotransferase: CBF45_13080.
- alpha-D-Glucose <=> beta-D-Glucose (R01602, EC 5.1.3.3). Catalysed by aldose 1-epimerase: CBF45_13590.
- Apo-[acyl-carrier protein] <=> Acyl-carrier protein. CoA + Apo-[acyl-carrier protein] <=> Adenosine 3',5'-bisphosphate + Acyl-carrier protein (R01625, EC 2.7.8.7). Catalysed by holo-[acyl-carrier protein] synthase: CBF45_11340.
- (S)-3-Hydroxybutanoyl-CoA <=> Acetoacetyl-CoA. (S)-3-Hydroxybutanoyl-CoA + NAD+ <=> Acetoacetyl-CoA + NADH + H+ (R01975, EC 1.1.1.35). Catalysed by 3-hydroxyacyl-CoA dehydrogenase / enoyl-CoA hydratase / 3-hydroxybutyryl-CoA epimerase: CBF45_01910.
- N-Acetylornithine <=> N-Acetyl-L-glutamate 5-semialdehyde. N-Acetylornithine + 2-Oxoglutarate <=> N-Acetyl-L-glutamate 5-semialdehyde + L-Glutamate (R02283, EC 2.6.1.11). Catalysed by acetylornithine/N-succinyldiaminopimelate aminotransferase: CBF45_00240.
- (R,R)-Butane-2,3-diol <=> (R)-Acetoin. (R,R)-Butane-2,3-diol + NAD+ <=> (R)-Acetoin + NADH + H+ (R02946, EC 1.1.1.4). Catalysed by (R,R)-butanediol dehydrogenase / meso-butanediol dehydrogenase / diacetyl reductase: CBF45_06825.
- (S)-3-Hydroxybutanoyl-CoA <=> Crotonoyl-CoA. (S)-3-Hydroxybutanoyl-CoA <=> Crotonoyl-CoA + H2O (R03026, EC 4.2.1.17). Catalysed by 3-hydroxyacyl-CoA dehydrogenase / enoyl-CoA hydratase / 3-hydroxybutyryl-CoA epimerase: CBF45_01910.
- 5-Phosphoribosylamine <=> 5'-Phosphoribosylglycinamide. ATP + 5-Phosphoribosylamine + Glycine <=> ADP + Orthophosphate + 5'-Phosphoribosylglycinamide (R04144, EC 6.3.4.13). Catalysed by phosphoribosylamine---glycine ligase: CBF45_04610.
- 5'-Phosphoribosylglycinamide <=> 5'-Phosphoribosyl-N-formylglycinamide. 10-Formyltetrahydrofolate + 5'-Phosphoribosylglycinamide <=> Tetrahydrofolate + 5'-Phosphoribosyl-N-formylglycinamide (R04325, EC 2.1.2.2). Catalysed by phosphoribosylglycinamide formyltransferase 1: CBF45_07235.
- 5'-Phosphoribosyl-N-formylglycinamide <=> 2-(Formamido)-N1-(5'-phosphoribosyl)acetamidine. ATP + 5'-Phosphoribosyl-N-formylglycinamide + L-Glutamine + H2O <=> ADP + Orthophosphate + 2-(Formamido)-N1-(5'-phosphoribosyl)acetamidine + L-Glutamate (R04463, EC 6.3.5.3). Catalysed by phosphoribosylformylglycinamidine synthase: CBF45_06340.
- 2-(Formamido)-N1-(5'-phosphoribosyl)acetamidine <=> Aminoimidazole ribotide. ATP + 2-(Formamido)-N1-(5'-phosphoribosyl)acetamidine <=> ADP + Orthophosphate + Aminoimidazole ribotide (R04208, EC 6.3.3.1). Catalysed by phosphoribosylformylglycinamidine cyclo-ligase: CBF45_05985.
- Aminoimidazole ribotide <=> 5-Carboxyamino-1-(5-phospho-D-ribosyl)imidazole. ATP + Aminoimidazole ribotide + HCO3- <=> ADP + Orthophosphate + 5-Carboxyamino-1-(5-phospho-D-ribosyl)imidazole (R07404, EC 6.3.4.18). Catalysed by 5-(carboxyamino)imidazole ribonucleotide synthase: CBF45_02375.
- 5-Carboxyamino-1-(5-phospho-D-ribosyl)imidazole <=> 1-(5-Phospho-D-ribosyl)-5-amino-4-imidazolecarboxylate (R07405, EC 5.4.99.18). Catalysed by 5-(carboxyamino)imidazole ribonucleotide mutase: CBF45_02370.
- 1-(5-Phospho-D-ribosyl)-5-amino-4-imidazolecarboxylate <=> 1-(5'-Phosphoribosyl)-5-amino-4-(N-succinocarboxamide)-imidazole. ATP + 1-(5-Phospho-D-ribosyl)-5-amino-4-imidazolecarboxylate + L-Aspartate <=> ADP + Orthophosphate + 1-(5'-Phosphoribosyl)-5-amino-4-(N-succinocarboxamide)-imidazole (R04591, EC 6.3.2.6). Catalysed by phosphoribosylaminoimidazole-succinocarboxamide synthase: CBF45_02365.
- 1-(5'-Phosphoribosyl)-5-amino-4-(N-succinocarboxamide)-imidazole <=> 1-(5'-Phosphoribosyl)-5-amino-4-imidazolecarboxamide. 1-(5'-Phosphoribosyl)-5-amino-4-(N-succinocarboxamide)-imidazole <=> Fumarate + 1-(5'-Phosphoribosyl)-5-amino-4-imidazolecarboxamide (R04559, EC 4.3.2.2). Catalysed by adenylosuccinate lyase: CBF45_04695.
- 1-(5'-Phosphoribosyl)-5-amino-4-imidazolecarboxamide <=> 1-(5'-Phosphoribosyl)-5-formamido-4-imidazolecarboxamide. 10-Formyltetrahydrofolate + 1-(5'-Phosphoribosyl)-5-amino-4-imidazolecarboxamide <=> Tetrahydrofolate + 1-(5'-Phosphoribosyl)-5-formamido-4-imidazolecarboxamide (R04560, EC 2.1.2.3). Catalysed by phosphoribosylaminoimidazolecarboxamide formyltransferase / IMP cyclohydrolase: CBF45_03205.
- 5'-Phosphoribosylglycinamide <=> 5'-Phosphoribosyl-N-formylglycinamide. Formate + ATP + 5'-Phosphoribosylglycinamide <=> ADP + Orthophosphate + 5'-Phosphoribosyl-N-formylglycinamide (R06974, EC 6.3.1.21). Catalysed by phosphoribosylglycinamide formyltransferase 2: CBF45_01285.
- (2S,3S)-3-Hydroxy-2-methylbutanoyl-CoA <=> 2-Methylacetoacetyl-CoA. (2S,3S)-3-Hydroxy-2-methylbutanoyl-CoA + NAD+ <=> 2-Methylacetoacetyl-CoA + NADH + H+ (R04203, EC 1.1.1.35). Catalysed by 3-hydroxyacyl-CoA dehydrogenase / enoyl-CoA hydratase / 3-hydroxybutyryl-CoA epimerase: CBF45_01910.
- (2S,3S)-3-Hydroxy-2-methylbutanoyl-CoA <=> 2-Methylbut-2-enoyl-CoA. (2S,3S)-3-Hydroxy-2-methylbutanoyl-CoA <=> 2-Methylbut-2-enoyl-CoA + H2O (R04204, EC 4.2.1.17). Catalysed by 3-hydroxyacyl-CoA dehydrogenase / enoyl-CoA hydratase / 3-hydroxybutyryl-CoA epimerase: CBF45_01910.
- 2-Octaprenyl-6-methoxy-1,4-benzoquinone <=> 2-Octaprenyl-3-methyl-6-methoxy-1,4-benzoquinone. 2-Octaprenyl-6-methoxy-1,4-benzoquinone + S-Adenosyl-L-methionine <=> 2-Octaprenyl-3-methyl-6-methoxy-1,4-benzoquinone + S-Adenosyl-L-homocysteine (R04990). Catalysed by demethylmenaquinone methyltransferase / 2-methoxy-6-polyprenyl-1,4-benzoquinol methylase: CBF45_15320.
- 2-Octaprenyl-3-methyl-5-hydroxy-6-methoxy-1,4-benzoquinone <=> Ubiquinone-8. 2-Octaprenyl-3-methyl-5-hydroxy-6-methoxy-1,4-benzoquinone + S-Adenosyl-L-methionine <=> Ubiquinone-8 + S-Adenosyl-L-homocysteine (R05614, EC 2.1.1.64). Catalysed by 2-polyprenyl-6-hydroxyphenyl methylase / 3-demethylubiquinone-9 3-methyltransferase: CBF45_12105.
- meso-2,3-Butanediol <=> (S)-Acetoin. meso-2,3-Butanediol + NAD+ <=> (S)-Acetoin + NADH + H+ (R10504, EC 1.1.1.-). Catalysed by (R,R)-butanediol dehydrogenase / meso-butanediol dehydrogenase / diacetyl reductase: CBF45_06825.
- Very-long-chain acyl-CoA <=> Very-long-chain alpha-carboxyacyl-CoA. ATP + Very-long-chain acyl-CoA + HCO3- <=> ADP + Orthophosphate + Very-long-chain alpha-carboxyacyl-CoA (R13256, EC 6.4.1.-). Catalysed by acetyl-CoA/propionyl-CoA/long-chain acyl-CoA carboxylase, biotin carboxylase, biotin carboxyl carrier protein: CBF45_04790.
- UDP-glucose <=> D-Glucose 1-phosphate. UTP + D-Glucose 1-phosphate <=> Diphosphate + UDP-glucose (R00289, EC 2.7.7.9). Catalysed by UTP--glucose-1-phosphate uridylyltransferase: CBF45_09235.
- Prephytoene diphosphate <=> all-trans-Phytoene + Diphosphate (R07270, EC 2.5.1.32). Catalysed by 15-cis-phytoene synthase: CBF45_11155.
- Enzyme N6-(dihydrolipoyl)lysine + NAD+ <=> Enzyme N6-(lipoyl)lysine + NADH + H+ (R07618, EC 1.8.1.4). Catalysed by dihydrolipoyl dehydrogenase: CBF45_08670, CBF45_08735, CBF45_11295.

## Other genes on the map
- CBF45_13780: phosphate acyltransferase [K03621; EC 2.3.1.274]

The pathway described above: Biosynthesis of secondary metabolites - Bordetella sp. J329
KEGG pathway boj01110

## Modules complete in this genome
- Valine/isoleucine biosynthesis, pyruvate => valine / 2-oxobutanoate => isoleucine (M00019)
- Shikimate pathway, phosphoenolpyruvate + erythrose-4P => chorismate (M00022)
- Tryptophan biosynthesis, chorismate => tryptophan (M00023)
- Phenylalanine biosynthesis, chorismate => phenylpyruvate => phenylalanine (M00024)
- Histidine biosynthesis, PRPP => histidine (M00026)
- Glyoxylate cycle (M00012)
- Pantothenate biosynthesis, valine/L-aspartate => pantothenate (M00119)
- Threonine biosynthesis, aspartate => homoserine => threonine (M00018)
- Heme biosynthesis, plants and bacteria, glutamate => heme (M00121)
- Leucine biosynthesis, 2-oxoisovalerate => 2-oxoisocaproate (M00432)
- Siroheme biosynthesis, glutamyl-tRNA => siroheme (M00846)
- dTDP-L-Rha biosynthesis, Glc-1P => dTDP-L-Rha (M00793)
